Model Exported from COBRA Toolbox (emilpaulitz/PCM): MetaCyc:photorespiration I
Organism: an organism or community that the file does not name
15 reactions and 9 genes.

reaction | equation | compartment | EC | gene rule | PMID
R01388: D-glycerate:NAD+ 2-oxidoreductase | NADH + Hydroxypyruvate + 0.447002 prot_standard → Glycerate + NAD+ | chloroplast | 1.1.1.26, 1.1.1.29, 1.1.1.81 | - | -
GCEAK_h: GCEA kinase | Adenosine 5-triphosphate + Glycerate + 0.335361 prot_G00251 → Adenosine 5-diphosphate + H+, proton + 3-Phosphoglycerate | chloroplast | 2.7.1.31 | ATSah_0_1G72200 | -
RBO_h_EXP_1: RuBisCO | O2, oxygen + Ribulose 1,5-bisphosphate + 3 rubisco carboxylation/oxygenation constraint + 1.14905 prot_G00331 + 3.0458 prot_G01691 → 2 H+, proton + 3-Phosphoglycerate + 2-Phosphoglycolate | chloroplast | 4.1.1.39 | ATSah_0_CG10300 and ATSah_0_1G59540 | -
R01334: 2-phosphoglycolate phosphohydrolase | H2O, water + 2-Phosphoglycolate + 0.0316001 prot_G01411 → Orthophosphate + Glycolate | chloroplast | 3.1.3.18 | ATSah_0_5G36340 | -
RBO_h_EXP_10: RuBisCO | O2, oxygen + Ribulose 1,5-bisphosphate + 3 rubisco carboxylation/oxygenation constraint + 1.15257 prot_G01420 + 3.0458 prot_G01640 → 2 H+, proton + 3-Phosphoglycerate + 2-Phosphoglycolate | chloroplast | 4.1.1.39 | ATSah_0_CG10820 and ATSah_0_5G37610 | -
RBO_h_EXP_11: RuBisCO | O2, oxygen + Ribulose 1,5-bisphosphate + 3 rubisco carboxylation/oxygenation constraint + 1.15447 prot_G01368 + 3.0458 prot_G01600 → 2 H+, proton + 3-Phosphoglycerate + 2-Phosphoglycolate | chloroplast | 4.1.1.39 | ATSah_0_CG10840 and ATSah_0_5G37600 | -
RBO_h_EXP_12: RuBisCO | O2, oxygen + Ribulose 1,5-bisphosphate + 3 rubisco carboxylation/oxygenation constraint + 1.15257 prot_G01420 + 3.0458 prot_G01600 → 2 H+, proton + 3-Phosphoglycerate + 2-Phosphoglycolate | chloroplast | 4.1.1.39 | ATSah_0_CG10840 and ATSah_0_5G37610 | -
RBO_h_EXP_2: RuBisCO | O2, oxygen + Ribulose 1,5-bisphosphate + 3 rubisco carboxylation/oxygenation constraint + 1.14905 prot_G00331 + 3.0458 prot_G01678 → 2 H+, proton + 3-Phosphoglycerate + 2-Phosphoglycolate | chloroplast | 4.1.1.39 | ATSah_0_CG10740 and ATSah_0_1G59540 | -
RBO_h_EXP_3: RuBisCO | O2, oxygen + Ribulose 1,5-bisphosphate + 3 rubisco carboxylation/oxygenation constraint + 1.14905 prot_G00331 + 3.0458 prot_G01640 → 2 H+, proton + 3-Phosphoglycerate + 2-Phosphoglycolate | chloroplast | 4.1.1.39 | ATSah_0_CG10820 and ATSah_0_1G59540 | -
RBO_h_EXP_4: RuBisCO | O2, oxygen + Ribulose 1,5-bisphosphate + 3 rubisco carboxylation/oxygenation constraint + 1.14905 prot_G00331 + 3.0458 prot_G01600 → 2 H+, proton + 3-Phosphoglycerate + 2-Phosphoglycolate | chloroplast | 4.1.1.39 | ATSah_0_CG10840 and ATSah_0_1G59540 | -
RBO_h_EXP_5: RuBisCO | O2, oxygen + Ribulose 1,5-bisphosphate + 3 rubisco carboxylation/oxygenation constraint + 1.15447 prot_G01368 + 3.0458 prot_G01691 → 2 H+, proton + 3-Phosphoglycerate + 2-Phosphoglycolate | chloroplast | 4.1.1.39 | ATSah_0_CG10300 and ATSah_0_5G37600 | -
RBO_h_EXP_6: RuBisCO | O2, oxygen + Ribulose 1,5-bisphosphate + 3 rubisco carboxylation/oxygenation constraint + 1.15257 prot_G01420 + 3.0458 prot_G01691 → 2 H+, proton + 3-Phosphoglycerate + 2-Phosphoglycolate | chloroplast | 4.1.1.39 | ATSah_0_CG10300 and ATSah_0_5G37610 | -
RBO_h_EXP_7: RuBisCO | O2, oxygen + Ribulose 1,5-bisphosphate + 3 rubisco carboxylation/oxygenation constraint + 1.15447 prot_G01368 + 3.0458 prot_G01678 → 2 H+, proton + 3-Phosphoglycerate + 2-Phosphoglycolate | chloroplast | 4.1.1.39 | ATSah_0_CG10740 and ATSah_0_5G37600 | -
RBO_h_EXP_8: RuBisCO | O2, oxygen + Ribulose 1,5-bisphosphate + 3 rubisco carboxylation/oxygenation constraint + 1.15257 prot_G01420 + 3.0458 prot_G01678 → 2 H+, proton + 3-Phosphoglycerate + 2-Phosphoglycolate | chloroplast | 4.1.1.39 | ATSah_0_CG10740 and ATSah_0_5G37610 | -
RBO_h_EXP_9: RuBisCO | O2, oxygen + Ribulose 1,5-bisphosphate + 3 rubisco carboxylation/oxygenation constraint + 1.15447 prot_G01368 + 3.0458 prot_G01640 → 2 H+, proton + 3-Phosphoglycerate + 2-Phosphoglycolate | chloroplast | 4.1.1.39 | ATSah_0_CG10820 and ATSah_0_5G37600 | -

Genes: ATSah_0_1G72200, ATSah_0_5G36340, ATSah_0_CG10300, ATSah_0_1G59540, ATSah_0_CG10820, ATSah_0_5G37610, ATSah_0_CG10840, ATSah_0_5G37600, ATSah_0_CG10740